ecoli-GEM-notannoted (hongzhonglu/AlphaGEM): Nucleotide Salvage Pathway
Organism: Escherichia coli str. K-12 substr. MG1655
148 reactions and 99 genes.
The model file names no subsystems; reactions are grouped by the subsystem or pathway that their identifiers have in BiGG, VMH, KEGG or MetaCyc, so a group may be only a fragment of its pathway.

- H2O + GDP -> H+ + Phosphate + GMP in the cytoplasm. nucleoside-diphosphatase (GDP) (EC 3.6.1.42, 3.6.1.5, 3.6.1.6), encoded by nudJ [b1134] or yibQ [b3614].
- H2O + GMP -> Guanosine + Phosphate in the cytoplasm. 5'-nucleotidase (GMP), encoded by umpG [b2744] or yrfG [b3399] or yfdR [b2361] or umpH [b0675].
- Guanosine + Phosphate <-> Guanine + alpha-D-Ribose 1-phosphate in the cytoplasm. purine-nucleoside phosphorylase (Guanosine) (EC 2.4.2.1, 2.4.2.15), encoded by xapA [b2407] or deoD [b4384].
- H2O + Guanine + H+ -> Xanthine + Ammonium in the cytoplasm. guanine deaminase (EC 3.5.4.3), encoded by guaD [b2883].
- Xanthine + 5-Phospho-alpha-D-ribose 1-diphosphate -> Diphosphate + Xanthosine 5'-phosphate in the cytoplasm. xanthine phosphoribosyltransferase, encoded by gpt [b0238].
- H2O + Xanthosine 5'-phosphate -> Xanthosine + Phosphate in the cytoplasm. 5'-nucleotidase (XMP) (EC 3.1.3.5), encoded by umpG [b2744].
- Xanthosine + Phosphate <-> Xanthine + alpha-D-Ribose 1-phosphate in the cytoplasm. purine-nucleoside phosphorylase (Xanthosine) (EC 2.4.2.-, 2.4.2.1), encoded by xapA [b2407].
- H2O + Xanthine + Nicotinamide adenine dinucleotide -> Urate + H+ + Nicotinamide adenine dinucleotide - reduced in the cytoplasm. xanthine dehydrogenase, encoded by xdhA [b2866] and xdhB [b2867] and xdhC [b2868].
- Uridine + Phosphate <-> Uracil + alpha-D-Ribose 1-phosphate in the cytoplasm. pyrimidine-nucleoside phosphorylase (uracil) (EC 2.4.2.2, 2.4.2.3), encoded by udp [b3831].
- Deoxyuridine + Phosphate <-> Uracil + 2-Deoxy-D-ribose 1-phosphate in the cytoplasm. deoxyuridine phosphorylase (EC 2.4.2.1, 2.4.2.2, 2.4.2.3), encoded by deoA [b4382] or deoD [b4384].
- Uracil + 5-Phospho-alpha-D-ribose 1-diphosphate -> Diphosphate + UMP in the cytoplasm. uracil phosphoribosyltransferase, encoded by upp [b2498].
- H2O + UMP -> Uridine + Phosphate in the cytoplasm. 5'-nucleotidase (UMP) (EC 3.1.3.5), encoded by umpG [b2744] or yjjG [b4374] or umpH [b0675].
- Uridine + ATP -> H+ + ADP + UMP in the cytoplasm. uridine kinase (ATP:Uridine), encoded by udk [b2066].
- ATP + UMP <-> ADP + UDP in the cytoplasm. UMP kinase, encoded by cmk [b0910] or pyrH [b0171].
- Uridine + GTP -> H+ + UMP + GDP in the cytoplasm. uridine kinase (GTP:Uridine), encoded by udk [b2066].
- 5,6-dihydrouracil + Nicotinamide adenine dinucleotide <-> Uracil + H+ + Nicotinamide adenine dinucleotide - reduced in the cytoplasm. dihydrouracil dehydrogenase (NAD) (EC 1.3.1.1), encoded by preA [b2147] and preT [b2146].
- O2 + Uracil + H+ + Nicotinamide adenine dinucleotide - reduced -> Nicotinamide adenine dinucleotide + Ureidoacrylate peracid in the cytoplasm. pyrimidine oxygenase, encoded by rutF [b1007] and rutA [b1012].
- H2O + Ureidoacrylate peracid -> Carbamate + H+ + Peroxyaminoacrylate in the cytoplasm. peroxyureidoacrylate hydrolase (EC 3.5.1.110), encoded by rutB [b1011].
- Carbamate + 2 H+ -> CO2 + Ammonium in the cytoplasm. carbamate deaminase (EC 3.5.1.110, 4.2.1.104), spontaneous (no gene).
- Nicotinamide adenine dinucleotide - reduced + Peroxyaminoacrylate -> H2O + Nicotinamide adenine dinucleotide + 3-Aminoacrylate in the cytoplasm. peroxyaminoacrylate reductase, encoded by rutC [b1010].
- H2O + H+ + 3-Aminoacrylate -> Ammonium + Malonate semialdehyde in the cytoplasm. 3-aminoacrylate hydrolase (EC 3.5.1.-), encoded by rutD [b1009].
- H+ + Malonate semialdehyde + Nicotinamide adenine dinucleotide phosphate - reduced -> 3-Hydroxypropanoate + Nicotinamide adenine dinucleotide phosphate in the cytoplasm. malonic semialdehyde reductase (EC 1.1.1.-, 1.1.1.298), encoded by rutE [b1008] or ydfG [b1539].
- Thymidine + Phosphate <-> Thymine + 2-Deoxy-D-ribose 1-phosphate in the cytoplasm. thymidine phosphorylase, encoded by deoA [b4382].
- Deoxyinosine + Phosphate <-> Hypoxanthine + 2-Deoxy-D-ribose 1-phosphate in the cytoplasm. purine-nucleoside phosphorylase (Deoxyinosine) (EC 2.4.2.1, 2.4.2.4), encoded by deoD [b4384] or xapA [b2407].
- Hypoxanthine + 5-Phospho-alpha-D-ribose 1-diphosphate -> Diphosphate + IMP in the cytoplasm. hypoxanthine phosphoribosyltransferase (Hypoxanthine) (EC 2.4.2.8), encoded by gpt [b0238] or hpt [b0125].
- H2O + IMP -> Inosine + Phosphate in the cytoplasm. 5'-nucleotidase (IMP) (EC 3.1.3.5, 3.1.3.99), encoded by umpG [b2744] or yrfG [b3399].
- Inosine + Phosphate <-> Hypoxanthine + alpha-D-Ribose 1-phosphate in the cytoplasm. purine-nucleoside phosphorylase (Inosine) (EC 2.4.2.1, 2.4.2.15), encoded by xapA [b2407] or deoD [b4384].
- H2O + Hypoxanthine + Nicotinamide adenine dinucleotide -> Xanthine + H+ + Nicotinamide adenine dinucleotide - reduced in the cytoplasm. hypoxanthine dehydrogenase (EC 1.17.1.4), encoded by xdhA [b2866] and xdhB [b2867] and xdhC [b2868].
- Adenosine + Phosphate <-> Adenine + alpha-D-Ribose 1-phosphate in the cytoplasm. purine-nucleoside phosphorylase (Adenosine) (EC 2.4.2.1), encoded by deoD [b4384].
- Phosphate + dad__2 <-> Adenine + 2-Deoxy-D-ribose 1-phosphate in the cytoplasm. purine-nucleoside phosphorylase (Deoxyadenosine) (EC 2.4.2.1), encoded by deoD [b4384].
- Adenine + 5-Phospho-alpha-D-ribose 1-diphosphate -> Diphosphate + AMP in the cytoplasm. adenine phosphoribosyltransferase (EC 2.4.2.7, 2.4.2.8), encoded by apt [b0469].
- H2O + Adenine + H+ -> Hypoxanthine + Ammonium in the cytoplasm. adenine deaminase (EC 3.5.4.2), encoded by adeD [b3665].
- Deoxyguanosine + Phosphate <-> Guanine + 2-Deoxy-D-ribose 1-phosphate in the cytoplasm. purine-nucleoside phosphorylase (Deoxyguanosine) (EC 2.4.2.1, 2.4.2.4), encoded by xapA [b2407] or deoD [b4384].
- Guanine + 5-Phospho-alpha-D-ribose 1-diphosphate -> Diphosphate + GMP in the cytoplasm. guanine phosphoribosyltransferase, encoded by hpt [b0125] or gpt [b0238].
- ATP + GMP <-> ADP + GDP in the cytoplasm. guanylate kinase (GMP:ATP) (EC 2.7.4.8), encoded by gmk [b3648].
- Inosine + ATP -> H+ + ADP + IMP in the cytoplasm. insosine kinase (EC 2.7.1.73), encoded by gsk [b0477].
- H2O + Inosine -> Hypoxanthine + D-Ribose in the cytoplasm. Inosine hydrolase (EC 3.2.2.1, 3.2.2.2, 3.2.2.8), encoded by rihC [b0030].
- H2O + Xanthosine -> Xanthine + D-Ribose in the cytoplasm. Xanthosine hydrolase, encoded by rihC [b0030].
- Guanosine + ATP -> H+ + ADP + GMP in the cytoplasm. guanosine kinase (EC 2.7.1.73), encoded by gsk [b0477].
- H2O + UDP -> H+ + Phosphate + UMP in the cytoplasm. nucleoside-diphosphatase (UDP) (EC 3.1.3.2, 3.6.1.5, 3.6.1.6), encoded by yibQ [b3614].
- H2O + GTP -> H+ + Diphosphate + GMP in the cytoplasm. Nucleoside triphosphate pyrophosphorylase (gtp) (EC 3.6.1.-, 3.6.1.8, 3.6.1.9), encoded by mutT [b0099] or mazG [b2781].
- H2O + GTP -> Guanosine + Inorganic triphosphate in the cytoplasm. Nucleoside triphosphate tripolyhydrolase, encoded by dgt [b0160].
- ADP + Reduced thioredoxin -> H2O + dADP + Oxidized thioredoxin in the cytoplasm. ribonucleoside-diphosphate reductase (ADP) (EC 1.17.4.1), encoded by (trxC [b2582] and nrdA [b2234] and nrdB [b2235]) or (trxA [b3781] and nrdA [b2234] and nrdB [b2235]).
- ATP + dADP <-> ADP + dATP in the cytoplasm. nucleoside-diphosphate kinase (ATP:dADP) (EC 2.7.4.6), encoded by adk [b0474] or ndk [b2518].
- H2O + H+ + dATP -> Ammonium + dITP in the cytoplasm. dATP amine hydrolysis (spontaneous), spontaneous (no gene).
- H2O + dITP -> H+ + Diphosphate + dIMP in the cytoplasm. Nucleoside triphosphate pyrophosphorylase (ditp) (EC 3.6.1.-, 3.6.1.66), encoded by rdgB [b2954].
- H2O + dIMP -> Deoxyinosine + Phosphate in the cytoplasm. 5'-nucleotidase (dIMP), encoded by umpG [b2744] or yfbR [b2291] or yrfG [b3399] or yfdR [b2361].
- H2O + dITP -> H+ + Phosphate + dIDP in the cytoplasm. nucleoside-triphosphatase (dITP), encoded by yjjX [b4394].
- H2O + dATP -> H+ + Diphosphate + dAMP in the cytoplasm. Nucleoside triphosphate pyrophosphorylase (datp), encoded by nudB [b1865] or mazG [b2781].
- H2O + dAMP -> Phosphate + dad__2 in the cytoplasm. 5'-nucleotidase (dAMP) (EC 3.1.3.5, 3.1.3.89), encoded by umpG [b2744] or yfbR [b2291] or yfdR [b2361].
- H2O + H+ + dad__2 -> Ammonium + Deoxyinosine in the cytoplasm. Deoxyadenosine deaminase (EC 3.5.4.4), encoded by add [b1623].
- ATP + dAMP <-> ADP + dADP in the cytoplasm. deoxyadenylate kinase, encoded by adk [b0474].
- UDP + Reduced thioredoxin -> H2O + dUDP + Oxidized thioredoxin in the cytoplasm. ribonucleoside-diphosphate reductase (UDP) (EC 1.17.4.1), encoded by (trxA [b3781] and nrdA [b2234] and nrdB [b2235]) or (nrdA [b2234] and nrdB [b2235] and trxC [b2582]).
- ATP + dUDP <-> ADP + dUTP in the cytoplasm. nucleoside-diphosphate kinase (ATP:dUDP) (EC 2.7.4.6), encoded by adk [b0474] or ndk [b2518].
- H2O + dUTP -> H+ + dUMP + Diphosphate in the cytoplasm. dUTP diphosphatase (EC 3.6.1.-, 3.6.1.23, 3.6.1.9), encoded by dut [b3640] or nudI [b2251].
- 5,10-Methylenetetrahydrofolate + dUMP -> 7,8-Dihydrofolate + dTMP in the cytoplasm. thymidylate synthase, encoded by thyA [b2827].
- H2O + dTMP -> Thymidine + Phosphate in the cytoplasm. 5'-nucleotidase (dTMP) (EC 3.1.3.35, 3.1.3.5, 3.1.3.89), encoded by umpG [b2744] or yjjG [b4374] or yfbR [b2291] or yfdR [b2361].
- Thymidine + ATP -> H+ + ADP + dTMP in the cytoplasm. thymidine kinase (ATP:thymidine), encoded by tdk [b1238].
- ATP + dTMP <-> ADP + dTDP in the cytoplasm. dTMP kinase (EC 2.7.4.12, 2.7.4.13, 2.7.4.9), encoded by tmk [b1098].
- ATP + dTDP <-> dTTP + ADP in the cytoplasm. nucleoside-diphosphate kinase (ATP:dTDP) (EC 2.7.4.6), encoded by adk [b0474] or ndk [b2518].
- H2O + dTTP -> H+ + Diphosphate + dTMP in the cytoplasm. Nucleoside triphosphate pyrophosphorylase (dttp), encoded by mazG [b2781] or nudI [b2251] or yhdE [b3248].
- H+ + dTDP + Phosphoenolpyruvate -> Pyruvate + dTTP in the cytoplasm. Pyruvate Kinase (Anaerobic, dTTP forming), encoded by pykA [b1854].
- H2O + dUMP -> Deoxyuridine + Phosphate in the cytoplasm. 5'-nucleotidase (dUMP) (EC 3.1.3.5, 3.1.3.89), encoded by umpG [b2744] or yjjG [b4374] or yfbR [b2291] or yfdR [b2361].
- Deoxyuridine + ATP -> H+ + dUMP + ADP in the cytoplasm. deoxyuridine kinase (ATP:Deoxyuridine) (EC 2.7.1.145, 2.7.1.21), encoded by tdk [b1238].
- H2O + CMP -> Cytidine + Phosphate in the cytoplasm. 5'-nucleotidase (CMP) (EC 3.1.3.5, 3.1.3.91), encoded by umpG [b2744] or umpH [b0675].
- Cytidine + ATP -> H+ + ADP + CMP in the cytoplasm. cytidine kinase (ATP) (EC 2.7.1.213, 2.7.1.48), encoded by udk [b2066].
- Cytidine + GTP -> H+ + GDP + CMP in the cytoplasm. cytidine kinase (GTP) (EC 2.7.1.213, 2.7.1.48), encoded by udk [b2066].
- H2O + Cytidine + H+ -> Uridine + Ammonium in the cytoplasm. cytidine deaminase (EC 3.5.4.5), encoded by cdd [b2143].
- H2O + CMP -> Cytosine + alpha-D-Ribose 5-phosphate in the cytoplasm. CMP nucleosidase (EC 3.2.2.10), no gene assigned.
- H2O + Cytosine + H+ -> Uracil + Ammonium in the cytoplasm. Cytosine deaminase (EC 3.5.4.1), encoded by codA [b0337].
- ATP + AMP <-> 2 ADP in the cytoplasm. adenylate kinase (EC 2.7.4.3), encoded by adk [b0474].
- H2O + P1,P4-Bis(5'-guanosyl) tetraphosphate -> 2 H+ + 2 GDP in the cytoplasm. Gp4G hydrolase, encoded by apaH [b0049].
- ATP + CMP <-> ADP + CDP in the cytoplasm. cytidylate kinase (CMP) (EC 2.7.4.14, 2.7.4.25), encoded by cmk [b0910].
- CDP + Reduced thioredoxin -> H2O + dCDP + Oxidized thioredoxin in the cytoplasm. ribonucleoside-diphosphate reductase (CDP) (EC 1.17.4.1), encoded by (trxA [b3781] and nrdA [b2234] and nrdB [b2235]) or (trxC [b2582] and nrdA [b2234] and nrdB [b2235]).
- ATP + dCMP <-> ADP + dCDP in the cytoplasm. cytidylate kinase (dCMP) (EC 2.7.4.13, 2.7.4.14, 2.7.4.25), encoded by cmk [b0910].
- ATP + dCDP <-> ADP + dCTP in the cytoplasm. nucleoside-diphosphate kinase (ATP:dCDP) (EC 2.7.4.6), encoded by adk [b0474] or ndk [b2518].
- H2O + dCTP -> H+ + Diphosphate + dCMP in the cytoplasm. Nucleoside triphosphate pyrophosphorylase (dctp), encoded by nudI [b2251] or mazG [b2781] or nudG [b1759].
- H2O + dCMP -> Deoxycytidine + Phosphate in the cytoplasm. 5'-nucleotidase (dCMP) (EC 3.1.3.5, 3.1.3.89), encoded by umpG [b2744] or yfbR [b2291] or yfdR [b2361].
- H2O + Deoxycytidine + H+ -> Deoxyuridine + Ammonium in the cytoplasm. deoxycytidine deaminase (EC 3.5.4.5), encoded by cdd [b2143].
- H2O + H+ + dCTP -> Ammonium + dUTP in the cytoplasm. dCTP deaminase (EC 3.5.4.13), encoded by dcd [b2065].
- ATP + CDP <-> CTP + ADP in the cytoplasm. nucleoside-diphosphate kinase (ATP:CDP) (EC 2.7.4.6), encoded by ndk [b2518] or adk [b0474].
- H2O + CTP -> H+ + Diphosphate + CMP in the cytoplasm. Nucleoside triphosphate pyrophosphorylase (ctp) (EC 3.6.1.65, 3.6.1.8, 3.6.1.9), encoded by nudG [b1759] or mazG [b2781].
- H2O + CTP -> H+ + Phosphate + CDP in the cytoplasm. nucleoside-triphosphatase (CTP) (EC 3.6.1.15, 3.6.1.5), encoded by rsgA [b4161].
- CDP + glutaredoxin (reduced) -> H2O + dCDP + glutaredoxin (oxidized) in the cytoplasm. ribonucleoside-diphosphate reductase (CDP) (glutaredoxin), encoded by (grxA [b0849] and nrdE [b2675] and nrdF [b2676]) or (nrdE [b2675] and nrdF [b2676] and grxC [b3610]) or (nrdE [b2675] and nrdF [b2676] and grxB [b1064]) or (nrdE [b2675] and nrdF [b2676] and grxD [b1654]).
- H+ + CDP + Phosphoenolpyruvate -> Pyruvate + CTP in the cytoplasm. Pyruvate Kinase (Anaerobic, CTP forming) (EC 2.7.1.40), encoded by pykA [b1854].
- 2 H+ + CTP + 2 Flavodoxin reduced -> H2O + dCTP + 2 flavodoxin semi oxidized in the cytoplasm. ribonucleoside-triphosphate reductase (CTP) (flavodoxin), encoded by (fpr [b3924] and fldA [b0684] and nrdD [b4238] and nrdG [b4237]) or (fpr [b3924] and fldB [b2895] and nrdD [b4238] and nrdG [b4237]) or (fldB [b2895] and nrdD [b4238]) or (fldA [b0684] and nrdD [b4238]).
- ATP + UDP <-> ADP + UTP in the cytoplasm. nucleoside-diphosphate kinase (ATP:UDP) (EC 2.7.4.6), encoded by adk [b0474] or ndk [b2518].
- H2O + UTP -> H+ + Diphosphate + UMP in the cytoplasm. Nucleoside triphosphate pyrophosphorylase (utp) (EC 3.6.1.8, 3.6.1.9), encoded by mazG [b2781] or yhdE [b3248].
- 2 H+ + UTP + 2 Flavodoxin reduced -> H2O + dUTP + 2 flavodoxin semi oxidized in the cytoplasm. ribonucleoside-triphosphate reductase (UTP) (flavodoxin), encoded by (fpr [b3924] and fldA [b0684] and nrdD [b4238] and nrdG [b4237]) or (fpr [b3924] and fldB [b2895] and nrdD [b4238] and nrdG [b4237]) or (fldA [b0684] and nrdD [b4238]) or (fldB [b2895] and nrdD [b4238]).
- ATP + GDP <-> GTP + ADP in the cytoplasm. nucleoside-diphosphate kinase (ATP:GDP), encoded by adk [b0474] or ndk [b2518].
- H2O + AMP -> Adenine + alpha-D-Ribose 5-phosphate in the cytoplasm. AMP nucleosidase (EC 3.2.2.4), encoded by amn [b1982].
- H2O + AMP -> Adenosine + Phosphate in the cytoplasm. 5'-nucleotidase (AMP) (EC 3.1.3.5), encoded by umpG [b2744] or yfdR [b2361] or yrfG [b3399] or umpH [b0675].
- H2O + Adenosine + H+ -> Inosine + Ammonium in the cytoplasm. Adenosine deaminase (EC 3.5.4.4), encoded by add [b1623].
- Adenosine + ATP -> H+ + AMP + ADP in the cytoplasm. adenosine kinase (EC 2.7.1.20, 2.7.1.74), encoded by adk [b0474].
- H2O + ADPribose -> 2 H+ + AMP + alpha-D-Ribose 5-phosphate in the cytoplasm. ADPribose diphosphatase (EC 3.6.1.13), encoded by nudE [b3397] or nudF [b3034].
- H+ + ATP + Nicotinate D-ribonucleotide <-> Diphosphate + Deamino-NAD+ in the cytoplasm. nicotinate-nucleotide adenylyltransferase, encoded by nadD [b0639].
- H2O + ATP -> H+ + Diphosphate + AMP in the cytoplasm. Nucleoside triphosphate pyrophosphorylase (atp), encoded by mazG [b2781] or ycaO [b0905].
- H2O + P1,P5-Bis(5'-adenosyl) pentaphosphate -> 2 H+ + ATP + ADP in the cytoplasm. Ap5A hydrolase (EC 3.6.1.61), encoded by apaH [b0049].
- ATP -> Diphosphate + cAMP in the cytoplasm. adenylate cyclase, encoded by cyaA [b3806].
- H2O + cAMP -> H+ + AMP in the cytoplasm. 3',5'-cyclic-nucleotide phosphodiesterase, encoded by dosP [b1489] or cpdA [b3032].
- H2O + GTP -> H+ + Phosphate + GDP in the cytoplasm. nucleoside-triphosphatase (GTP) (EC 3.6.1.15, 3.6.1.5, 3.6.5.1), encoded by rsgA [b4161] or yjiA [b4352] or hypB [b2727] or argK [b2918] or yeiR [b2173] or selB [b3590] or hflX [b4173].
- GTP + AMP <-> ADP + GDP in the cytoplasm. adentylate kinase (GTP) (EC 2.7.4.10, 2.7.4.4), encoded by adk [b0474].
- H2O + GTP -> H+ + Phosphate + GDP in the peroxisome. nucleoside-triphosphatase (GTP) (periplasm), encoded by appA [b0980].
- H2O + dGMP -> Deoxyguanosine + Phosphate in the peroxisome. 5'-nucleotidase (dGMP), encoded by aphA [b4055] or ushA [b0480].
- UDP + glutaredoxin (reduced) -> H2O + dUDP + glutaredoxin (oxidized) in the cytoplasm. ribonucleoside-diphosphate reductase (UDP) (glutaredoxin), encoded by (grxA [b0849] and nrdE [b2675] and nrdF [b2676]) or (nrdE [b2675] and nrdF [b2676] and grxC [b3610]) or (nrdE [b2675] and nrdF [b2676] and grxD [b1654]) or (nrdE [b2675] and nrdF [b2676] and grxB [b1064]).
- ADP + glutaredoxin (reduced) -> H2O + dADP + glutaredoxin (oxidized) in the cytoplasm. ribonucleoside-diphosphate reductase (ADP) (glutaredoxin), encoded by (nrdE [b2675] and nrdF [b2676] and grxB [b1064]) or (nrdE [b2675] and nrdF [b2676] and grxC [b3610]) or (grxA [b0849] and nrdE [b2675] and nrdF [b2676]) or (nrdE [b2675] and nrdF [b2676] and grxD [b1654]).
- GDP + glutaredoxin (reduced) -> H2O + dGDP + glutaredoxin (oxidized) in the cytoplasm. ribonucleoside-diphosphate reductase (GDP) (glutaredoxin), encoded by (grxA [b0849] and nrdE [b2675] and nrdF [b2676]) or (nrdE [b2675] and nrdF [b2676] and grxB [b1064]) or (nrdE [b2675] and nrdF [b2676] and grxD [b1654]) or (nrdE [b2675] and nrdF [b2676] and grxC [b3610]).
- ATP + dGDP <-> ADP + dGTP in the cytoplasm. nucleoside-diphosphate kinase (ATP:dGDP), encoded by adk [b0474] or ndk [b2518].
- H2O + dGTP -> H+ + Diphosphate + dGMP in the cytoplasm. Nucleoside triphosphate pyrophosphorylase (dgtp) (EC 3.6.1.-, 3.6.1.19, 3.6.1.9), encoded by mutT [b0099] or mazG [b2781].
- ATP + dGMP <-> ADP + dGDP in the cytoplasm. deoxyguanylate kinase (dGMP:ATP) (EC 2.7.4.12, 2.7.4.13, 2.7.4.8), encoded by gmk [b3648].
- H2O + dGMP -> Deoxyguanosine + Phosphate in the cytoplasm. 5'-nucleotidase (dGMP) (EC 3.1.3.5, 3.1.3.89), encoded by umpG [b2744] or yfbR [b2291] or yrfG [b3399] or yfdR [b2361].
- H2O + dGTP -> Deoxyguanosine + Inorganic triphosphate in the cytoplasm. Nucleoside triphosphate tripolyhydrolase (EC 3.1.5.1), encoded by dgt [b0160].
- GTP -> Diphosphate + 3',5'-Cyclic GMP in the cytoplasm. guanylate cyclase, no gene assigned.
- H2O + 3',5'-Cyclic GMP -> H+ + GMP in the cytoplasm. 3',5'-cyclic-nucleotide phosphodiesterase, encoded by dosP [b1489].
- H2O + 2',3'-Cyclic UMP -> H+ + 3'-UMP in the peroxisome. 2',3'-cyclic-nucleotide phosphodiesterase (UMP) (periplasm), encoded by cpdB [b4213].
- H2O + 3'-UMP -> Uridine + Phosphate in the peroxisome. 3'-nucleotidase (UMP) (periplasm) (EC 3.1.3.6), encoded by cpdB [b4213] or phoA [b0383].
- H2O + 2',3'-Cyclic CMP -> H+ + 3'-cmp in the peroxisome. 2',3'-cyclic-nucleotide phosphodiesterase (CMP) (periplasm), encoded by cpdB [b4213].
- H2O + 3'-cmp -> Cytidine + Phosphate in the peroxisome. 3'-nucleotidase (CMP) (periplasm) (EC 3.1.3.6), encoded by cpdB [b4213] or phoA [b0383] or phoA [b0383].
- H2O + 2',3'-Cyclic GMP -> H+ + 3'-GMP in the peroxisome. 2',3'-cyclic-nucleotide phosphodiesterase (GMP) (periplasm), encoded by cpdB [b4213].
- H2O + 3'-GMP -> Guanosine + Phosphate in the peroxisome. 3'-nucleotidase (GMP) (periplasm) (EC 3.1.3.6), encoded by cpdB [b4213] or phoA [b0383].
- H2O + H+ + ATP -> Ammonium + ITP in the cytoplasm. ATP amine hydrolysis (spontaneous) (EC 3.5.4.17, 3.5.4.18), spontaneous (no gene).
- AMP + ITP <-> ADP + IDP in the cytoplasm. adentylate kinase (ITP), encoded by adk [b0474].
- H2O + ITP -> H+ + Diphosphate + IMP in the cytoplasm. Nucleoside triphosphate pyrophosphorylase (itp) (EC 3.6.1.-, 3.6.1.8, 3.6.1.9), encoded by rdgB [b2954].
- H2O + ITP -> H+ + Phosphate + IDP in the cytoplasm. nucleoside-triphosphatase (ITP), encoded by rsgA [b4161] or yjjX [b4394].
- H2O + H+ + GTP -> Ammonium + XTP in the cytoplasm. GTP amine hydrolysis (spontaneous), spontaneous (no gene).
- H2O + XTP -> H+ + Diphosphate + Xanthosine 5'-phosphate in the cytoplasm. Nucleoside triphosphate pyrophosphorylase (xtp) (EC 3.6.1.-, 3.6.1.66), encoded by rdgB [b2954].
- H2O + XTP -> H+ + Phosphate + XDP in the cytoplasm. nucleoside-triphosphatase (XTP) (EC 3.6.1), encoded by yjjX [b4394].
- H2O + Xanthosine 5'-phosphate -> Xanthosine + Phosphate in the peroxisome. 5'-nucleotidase (XMP), encoded by aphA [b4055] or ushA [b0480].
- H2O + dUMP -> Deoxyuridine + Phosphate in the peroxisome. 5'-nucleotidase (dUMP), encoded by ushA [b0480] or aphA [b4055].
- H2O + UMP -> Uridine + Phosphate in the peroxisome. 5'-nucleotidase (UMP), encoded by aphA [b4055] or ushA [b0480] or phoA [b0383].
- H2O + dCMP -> Deoxycytidine + Phosphate in the peroxisome. 5'-nucleotidase (dCMP), encoded by ushA [b0480] or aphA [b4055].
- H2O + CMP -> Cytidine + Phosphate in the peroxisome. 5'-nucleotidase (CMP), encoded by ushA [b0480] or aphA [b4055] or phoA [b0383].
- H2O + dTMP -> Thymidine + Phosphate in the peroxisome. 5'-nucleotidase (dTMP), encoded by aphA [b4055] or ushA [b0480].
- H2O + dAMP -> Phosphate + dad__2 in the peroxisome. 5'-nucleotidase (dAMP), encoded by ushA [b0480] or aphA [b4055].
- H2O + AMP -> Adenosine + Phosphate in the peroxisome. 5'-nucleotidase (AMP), encoded by ushA [b0480] or aphA [b4055] or phoA [b0383].
- H2O + GMP -> Guanosine + Phosphate in the peroxisome. 5'-nucleotidase (GMP), encoded by ushA [b0480] or aphA [b4055] or phoA [b0383].
- H2O + dIMP -> Deoxyinosine + Phosphate in the peroxisome. 5'-nucleotidase (dIMP) (periplasm), encoded by ushA [b0480] or aphA [b4055].
- H2O + 2',3'-Cyclic AMP -> H+ + 3'-AMP in the peroxisome. 2',3'-cyclic-nucleotide phosphodiesterase (AMP) (periplasm), encoded by cpdB [b4213].
- H2O + 3'-AMP -> Adenosine + Phosphate in the peroxisome. 3'-nucleotidase (AMP) (periplasm), encoded by cpdB [b4213] or phoA [b0383].
- GDP + Reduced thioredoxin -> H2O + dGDP + Oxidized thioredoxin in the cytoplasm. ribonucleoside-diphosphate reductase (GDP) (EC 1.17.4.1), encoded by (trxA [b3781] and nrdA [b2234] and nrdB [b2235]) or (trxC [b2582] and nrdA [b2234] and nrdB [b2235]).
- H2O + IMP -> Inosine + Phosphate in the peroxisome. 5'-nucleotidase (IMP), encoded by ushA [b0480] or aphA [b4055].
- 2 GTP -> cyclic diguanosine monophosphate + 2 Diphosphate in the cytoplasm. diguanylate cyclase, encoded by dgcM [b1341] or dgcP [b1794] or dgcZ [b1535] or dgcT [b1025] or dosC [b1490].
- H2O + 5'-Phosphoguanylyl(3'->5')guanosine -> H+ + 2 GMP in the cytoplasm. linear diguanylate phosphodiesterase, encoded by pdeR [b1285].
- 2 H+ + ATP + 2 Flavodoxin reduced -> H2O + dATP + 2 flavodoxin semi oxidized in the cytoplasm. ribonucleoside-triphosphate reductase (ATP) (flavodoxin), encoded by (fpr [b3924] and fldA [b0684] and nrdD [b4238] and nrdG [b4237]) or (fpr [b3924] and fldB [b2895] and nrdD [b4238] and nrdG [b4237]) or (fldA [b0684] and nrdD [b4238]) or (fldB [b2895] and nrdD [b4238]).
- 2 H+ + GTP + 2 Flavodoxin reduced -> H2O + dGTP + 2 flavodoxin semi oxidized in the cytoplasm. ribonucleoside-triphosphate reductase (GTP) (flavodoxin), encoded by (fpr [b3924] and fldB [b2895] and nrdD [b4238] and nrdG [b4237]) or (fldB [b2895] and nrdD [b4238]) or (fpr [b3924] and fldA [b0684] and nrdD [b4238] and nrdG [b4237]) or (fldA [b0684] and nrdD [b4238]).
- H+ + 2 ATP -> Diphosphate + P1,P4-Bis(5'-adenosyl) tetraphosphate in the cytoplasm. Ap4A synthetase (EC 2.7.7), encoded by lysU [b4129].
- H2O + P1,P4-Bis(5'-adenosyl) tetraphosphate -> 2 H+ + 2 ADP in the cytoplasm. Ap4A hydrolase (EC 3.6.1.41), encoded by apaH [b0049].
- H+ + GDP + Phosphoenolpyruvate -> Pyruvate + GTP in the cytoplasm. Pyruvate Kinase (Anaerobic, GTP forming) (EC 2.7.1.40), encoded by pykA [b1854].